Propanoate metabolism in an organism or community that the file does not name
Subsystem of Model Exported from COBRA Toolbox (davissineath/oncovirus-hpv), a genome-scale metabolic model of an organism or community that the file does not name. It holds 8 reactions and 16 genes.
The model file names no subsystems; reactions are grouped by the subsystem or pathway that their identifiers have in BiGG, VMH, KEGG or MetaCyc, so a group may be only a fragment of its pathway.

- 2-hydroxybutyric acid + NAD(1-) <=> 2-oxobutanoate + H+ + NADH(2-) in the cytoplasm. 2-Hydroxybutyrate:NAD+ oxidoreductase (EC 1.1.1.27), encoded by HGNC:21481 or HGNC:28335 or HGNC:30866 or (HGNC:6535 and HGNC:6541) or HGNC:6535 or HGNC:6541 or HGNC:6544.
- 3-hydroxypropionate + NAD(1-) <=> H+ + 3-oxopropanoate + NADH(2-) in the cytoplasm. 3-hydroxypropionate dehydrogenase (EC 1.1.1.59), no gene assigned.
- acetoacetate + ATP(4-) + coenzyme A(4-) => acetoacetyl-CoA(4-) + AMP(2-) + diphosphate(3-) in the cytoplasm. Acetoacetyl-CoA:acetate CoA-transferase (EC 6.2.1.16), encoded by HGNC:21298.
- ATP(4-) + coenzyme A(4-) + propionate => AMP(2-) + propionyl-CoA(4-) + diphosphate(3-) in the cytoplasm. acetyl-CoA synthase (propionate) (EC 6.2.1.17), encoded by HGNC:15814 or HGNC:21298.
- acetoacetate + H+ => Acetone + CO2 in the mitochondrion. Acetoacetate decarboxylation (irreversible), mitochondrial (EC 4.1.1.4), no gene assigned.
- FAD + propionyl-CoA(4-) => FADH2(2-) + acryloyl-CoA(4-) in the mitochondrion. Propanoyl-CoA:FAD 2,3-oxidoreductase, mitochondrial (EC 1.3.8.7), encoded by HGNC:21497 or HGNC:21597 or HGNC:30211 or HGNC:87 or HGNC:89 or HGNC:90 or HGNC:91.
- 3-hydroxypropionate + NAD(1-) => H+ + 3-oxopropanoate + NADH(2-) in the mitochondrion. 3-hydroxypropanoate:NAD+ oxidoreductase beta-Alanine metabolism / Propanoate metabolism EC:1.1.1.59, no gene assigned.
- coenzyme A(4-) + 3-oxopropanoate + NAD(1-) => acetyl-CoA(4-) + CO2 + NADH(2-) in the mitochondrion. methylmalonate-semialdehyde dehydrogenase (malonic semialdehyde), mitochondrial (EC 1.2.1, 1.2.1.18, 1.2.1.27), encoded by HGNC:7179.